Starch and Sucrose Metabolism in Homo sapiens
Subsystem of mcadre_results (LewisLabUCSD/iCHO3K), a genome-scale metabolic model of Homo sapiens. It holds 17 reactions and 25 genes.

- 8 H2O + starch, structure 1 (1,6-{7[1,4-Glc], 4[1,4-Glc]}) -> 8 D-Glucose + starch, structure 2 (1,6-{2[1,4-Glc], [1,4-Glc]}) in the extracellular space. alpha-amylase, extracellular (strch1 -> strch2), encoded by (SLC3A2) or (AMY2B) or (AMY1C) or (AMY1A) or (AMY1B) or (SLC3A1 and SLC7A9) or (AMY1A) or (AMY2A).
- H2O + starch, structure 2 (1,6-{2[1,4-Glc], [1,4-Glc]}) -> D-Glucose + Maltose in the extracellular space. oligo-1,6-glucosidase (strch2 ->strch3), extracellular, encoded by SI.
- H2O + Maltose -> 2 D-Glucose in the extracellular space. alpha-glucosidase, extracellular (EC 3.2.1.20), encoded by MGAM.
- glycogen, structure 2 (glycogenin-1,6-{7[1,4-Glc], 4[1,4-Glc]}) + 8 H2O -> 8 D-Glucose + glycogen, structure 4 (glycogenin-1,6-{2[1,4-Glc], [1,4-Glc]}) in the extracellular space. alpha-amylase, extracellular (glygn2 -> glygn4), encoded by (SLC3A2) or (AMY2B) or (AMY1C) or (AMY1A) or (AMY1B) or (SLC3A1 and SLC7A9) or (AMY1A) or (AMY2A).
- glycogen, structure 4 (glycogenin-1,6-{2[1,4-Glc], [1,4-Glc]}) + H2O -> D-Glucose + glycogen, structure 5 (glycogenin-2[1,4-Glc]) in the extracellular space. oligo-1,6-glucosidase (glygn4 -> glygn5), extracellular, encoded by SI.
- glycogen, structure 5 (glycogenin-2[1,4-Glc]) + H2O -> Tyr-194 of apo-glycogenin protein (primer for glycogen synthesis) + Maltose in the extracellular space. glucoamylase, extracellular (glygn5 -> malt), encoded by MGAM.
- H2O + Maltose -> 2 D-Glucose in the cytosol. alpha-glucosidase (EC 3.2.1.20), encoded by GANC.
- H2O + Maltotriose -> D-Glucose + Maltose in the extracellular space. Maltodextrin glucosidase (maltotriose), extracellular (EC 3.2.1.20), encoded by MGAM.
- H2O + Trehalose -> 2 D-Glucose in the extracellular space. alpha,alpha-trehalase (EC 3.2.1.28), encoded by TREH.
- H2O + 2 NAD+ + UDPglucose -> 3 H+ + 2 NADH + UDP-D-glucuronate in the cytosol. UDPglucose 6-dehydrogenase (EC 1.1.1.22), encoded by UGDH.
- H2O + UDPglucose -> D-Glucose 1-phosphate + 2 H+ + UMP in the cytosol. UDPglucose pyrophosphohydrolase (EC 3.6.1.45, 3.6.1.8, 3.6.1.9), encoded by (ENPP1) or (ENPP3) or (ENPP2).
- Tyr-194 of apo-glycogenin protein (primer for glycogen synthesis) + 8 UDPglucose -> primed glycogenin (glycogenin-8[1,4-Glc]) + 8 H+ + 8 UDP in the cytosol. glycogenin self-glucosylation, encoded by (GYG2) and (GYS2) or (GYS2) and (GYG1) or (GYS1) and (GYG1) or (GYG2) and (GYS1).
- primed glycogenin (glycogenin-8[1,4-Glc]) + 3 UDPglucose -> glycogen, structure 1 (glycogenin-11[1,4-Glc]) + 3 H+ + 3 UDP in the cytosol. glycogen synthase (ggn -> glygn1), encoded by (GYG2) and (GYS1) or (GYS2) and (GYG1) or (GYS1) and (GYG1) or (GYG2) and (GYS2).
- glycogen, structure 1 (glycogenin-11[1,4-Glc]) -> glycogen, structure 2 (glycogenin-1,6-{7[1,4-Glc], 4[1,4-Glc]}) in the cytosol. 1,4-alpha-glucan branching enzyme (glygn1 -> glygn2), encoded by GBE1.
- glycogen, structure 2 (glycogenin-1,6-{7[1,4-Glc], 4[1,4-Glc]}) + 3 Phosphate -> phosphorylase-limit dextrin (glycogenin-1,6{4[1,4-Glc], 4[1,4-Glc]}) + 3 D-Glucose 1-phosphate in the cytosol. glycogen phosphorylase (glygn2 -> dxtrn), encoded by (PYGB) or (PYGM) or (PYGL).
- phosphorylase-limit dextrin (glycogenin-1,6{4[1,4-Glc], 4[1,4-Glc]}) + H2O -> D-Glucose + glycogen, structure 3 (glycogenin-7[1,4-Glc]) in the cytosol. glycogen debranching enzyme, encoded by (AGL) or (AGL) or (AGL) or (AGL) or (AGL) or (AGL).
- glycogen, structure 3 (glycogenin-7[1,4-Glc]) + 7 H2O -> Tyr-194 of apo-glycogenin protein (primer for glycogen synthesis) + 7 D-Glucose in the cytosol. glycogen phosphorylase (amyls -> glc-D), encoded by (PYGB) or (PYGL) or (PYGM).

Genes: SLC3A2, AMY2B, AMY1C, AMY1A, AMY1B, SLC3A1, SLC7A9, AMY2A, MGAM, GYG2, GYS2, GYG1, GYS1, GBE1, AGL, PYGB, PYGM, PYGL, GANC, SI, TREH, UGDH, ENPP1, ENPP3, ENPP2